lane122s000601_bin.6.o (franciscozorrilla/soil_auxo): Cofactor and Prosthetic Group Metabolism
Organism: an organism or community that the file does not name
4 reactions and 3 genes.
The model file names no subsystems; reactions are grouped by the subsystem or pathway that their identifiers have in BiGG, VMH, KEGG or MetaCyc, so a group may be only a fragment of its pathway.

reaction | equation | compartment | EC | gene rule | PMID
Dephospho-CoA kinase | ATP + Dephospho-CoA => ADP + CoA + H+ | cytosol | - | - | -
6-hydroxymethyl-dihydropterin pyrophosphokinase | 6-hydroxymethyl dihydropterin + ATP => 6-hydroxymethyl-dihydropterin pyrophosphate + AMP + H+ | cytosol | - | - | -
Purine-nucleoside phosphorylase | Phosphate + N Ribosylnicotinamide <=> Nicotinamide + Alpha-D-Ribose 1-phosphate + H+ | cytosol | - | - | -
Hydrogen peroxide reductase (thioredoxin) | Hydrogen peroxide + Reduced thioredoxin => 2 H2O + Oxidized thioredoxin | cytosol | 1.11.1.15, 1.11.1.16 | k141_497840_flag_1_multi_3_0000_len_3335_2 or (k141_497840_flag_1_multi_3_0000_len_3335_2 and k141_499106_flag_1_multi_3_0000_len_7172_4) or (k141_497840_flag_1_multi_3_0000_len_3335_2 and k141_566041_flag_1_multi_3_0000_len_5222_5) | -

Genes: k141_497840_flag_1_multi_3_0000_len_3335_2, k141_499106_flag_1_multi_3_0000_len_7172_4, k141_566041_flag_1_multi_3_0000_len_5222_5